Pentose phosphate pathway in an organism or community that the file does not name
Subsystem of sci_primary_model (kaist-sbml/gem), a genome-scale metabolic model of an organism or community that the file does not name. It holds 16 reactions and 32 genes.

1. 2-dehydro-3-deoxygluconokinase, EC 2.7.1.178, 2.7.1.45
   2-Dehydro-3-deoxy-D-gluconate + ATP → ADP + H+ + 2-Dehydro-3-deoxy-D-gluconate 6-phosphate  (cytoplasm)
   Genes: B446_23355 or B446_23355

2. 2-dehydro-3-deoxy-phosphogluconate aldolase, EC 4.1.2.14, 4.1.2.55
   2-Dehydro-3-deoxy-D-gluconate 6-phosphate → Glyceraldehyde 3-phosphate + Pyruvate  (cytoplasm)
   Genes: SCO0852 or B446_12035 or SCO3495

3. transaldolase, EC 2.2.1.2
   Glyceraldehyde 3-phosphate + Sedoheptulose 7-phosphate ⇌ D-Fructose 6-phosphate + D-Erythrose 4-phosphate  (cytoplasm)
   Genes: B446_10050 or B446_30430

4. transketolase, EC 2.2.1.1
   D-Xylulose 5-phosphate + D-Erythrose 4-phosphate ⇌ D-Fructose 6-phosphate + Glyceraldehyde 3-phosphate  (cytoplasm)
   Genes: B446_10045 or B446_30435 or B446_10045 or B446_29905 or B446_30435

5. transketolase, EC 2.2.1.1
   D-Xylulose 5-phosphate + alpha-D-Ribose 5-phosphate ⇌ Sedoheptulose 7-phosphate + Glyceraldehyde 3-phosphate  (cytoplasm)
   Genes: B446_10045 or B446_30435 or B446_10045 or B446_29905 or B446_30435

6. phosphofructokinase (s7p), EC 2.7.1, 2.7.1.11
   Sedoheptulose 7-phosphate + ATP → Sedoheptulose 1,7-bisphosphate + H+ + ADP  (cytoplasm)
   Genes: B446_06350 or B446_25430 or B446_11115 or B446_06350 or B446_25430 or B446_11115

7. Deoxyribokinase, EC 2.7.1.15
   Deoxyribose + ATP → ADP + H+ + 2-Deoxy-D-ribose 5-phosphate  (cytoplasm)
   Genes: B446_10650 or B446_14530

8. phosphopentomutase 2 (deoxyribose), EC 5.4.2.7
   2-Deoxy-D-ribose 1-phosphate ⇌ 2-Deoxy-D-ribose 5-phosphate  (cytoplasm)
   Genes: B446_03740

9. gluconokinase, EC 2.7.1.12
   ATP + D-Gluconate → 6-Phospho-D-gluconate + ADP + H+  (cytoplasm)
   Genes: B446_08680 or B446_21230

10. phosphogluconate dehydrogenase (NADP), EC 1.1.1.351, 1.1.1.44
   Nicotinamide adenine dinucleotide phosphate + 6-Phospho-D-gluconate → Nicotinamide adenine dinucleotide phosphate - reduced + CO2 + D-Ribulose 5-phosphate  (cytoplasm)
   Genes: B446_31735 or B446_30410 or B446_19175 or B446_31735 or B446_30410 or B446_19175 Closed in the default model.

11. ribulose 5-phosphate 3-epimerase, EC 5.1.3.1
   D-Ribulose 5-phosphate ⇌ D-Xylulose 5-phosphate  (cytoplasm)
   Genes: B446_07600

12. ribose-5-phosphate isomerase, EC 5.3.1.6
   alpha-D-Ribose 5-phosphate ⇌ D-Ribulose 5-phosphate  (cytoplasm)
   Genes: SCO0579 or B446_04830

13. phosphogluconate dehydrogenase (NAD)
   Nicotinamide adenine dinucleotide + 6-Phospho-D-gluconate → CO2 + Nicotinamide adenine dinucleotide - reduced + D-Ribulose 5-phosphate  (cytoplasm)
   Genes: B446_31735 or B446_30410 or B446_19175 or B446_31735 or B446_30410 or B446_19175

14. glucose 1-dehydrogenase
   Nicotinamide adenine dinucleotide + D-Glucose → H+ + Nicotinamide adenine dinucleotide - reduced + D-Glucono-1,5-lactone  (cytoplasm)
   Genes: B446_32370 or B446_09400 or B446_21210 or B446_08335 or B446_06940 or B446_23760

15. glucose 6-phosphate dehydrogenase
   D-Glucose 6-phosphate + Nicotinamide adenine dinucleotide phosphate → Nicotinamide adenine dinucleotide phosphate - reduced + 6-phospho-D-glucono-1,5-lactone + H+  (cytoplasm)
   Genes: B446_10055 or B446_30425

16. 6-phosphogluconolactonase, EC 3.1.1.31
   H2O + 6-phospho-D-glucono-1,5-lactone → H+ + 6-Phospho-D-gluconate  (cytoplasm)
   Genes: B446_10065